EMBL GEMs Clostridium dakarense FF1: Membrane Lipid Metabolism
Organism: Clostridium dakarense FF1
33 reactions and 17 genes.
The model file names no subsystems; reactions are grouped by the subsystem or pathway that their identifiers have in BiGG, VMH, KEGG or MetaCyc, so a group may be only a fragment of its pathway.

1. Acyl-CoA dehydrogenase (hexanoyl-CoA), EC 1.3.99.3
   FAD + Hexanoyl-CoA (n-C6:0CoA) ⇌ FADH2 + Trans-Hex-2-enoyl-CoA  (cytosol)

2. 3-hydroxyacyl-CoA dehydratase (3-hydroxyhexanoyl-CoA), EC 4.2.1.74
   (S)-3-Hydroxyhexanoyl-CoA ⇌ H2O + Trans-Hex-2-enoyl-CoA  (cytosol)
   Genes: WP_042273972.1 or WP_042274723.1

3. Acyl-CoA dehydrogenase (octanoyl-CoA), EC 1.3.99.3
   FAD + Octanoyl-CoA (n-C8:0CoA) ⇌ FADH2 + Trans-Oct-2-enoyl-CoA  (cytosol)

4. 3-hydroxyacyl-CoA dehydratase (3-hydroxyoctanoyl-CoA), EC 4.2.1.74
   (S)-3-Hydroxyoctanoyl-CoA ⇌ H2O + Trans-Oct-2-enoyl-CoA  (cytosol)
   Genes: WP_042273972.1 or WP_042274723.1

5. 3-cis-2-trans-enoyl-CoA isomerase, EC 5.3.3.8
   Tetradecenoyl-CoA (n-C14:1CoA) ⇌ Trans-Tetradec-2-enoyl-CoA  (cytosol)
   Genes: WP_042273972.1 or WP_042274723.1 or WP_042276412.1

6. 3-hydroxyacyl-CoA dehydratase (3-hydroxytetradecanoyl-CoA), EC 4.2.1.74
   (S)-3-Hydroxytetradecanoyl-CoA ⇌ H2O + Trans-Tetradec-2-enoyl-CoA  (cytosol)
   Genes: WP_042273972.1 or WP_042274723.1

7. 3-cis-2-trans-enoyl-CoA isomerase, EC 5.3.3.8
   Hexadecenoyl-CoA (n-C16:1CoA) ⇌ Trans-Hexadec-2-enoyl-CoA  (cytosol)
   Genes: WP_042273972.1 or WP_042274723.1 or WP_042276412.1

8. 3-hydroxyacyl-CoA dehydratase (3-hydroxyhexadecanoyl-CoA), EC 4.2.1.74
   (S)-3-Hydroxyhexadecanoyl-CoA ⇌ H2O + Trans-Hexadec-2-enoyl-CoA  (cytosol)
   Genes: WP_042273972.1 or WP_042274723.1

9. 3-cis-2-trans-enoyl-CoA isomerase, EC 5.3.3.8
   Octadecenoyl-CoA (n-C18:1CoA) ⇌ Trans-Octadec-2-enoyl-CoA  (cytosol)
   Genes: WP_042273972.1 or WP_042274723.1 or WP_042276412.1

10. 3-hydroxyacyl-CoA dehydratase (3-hydroxyoctadecanoyl-CoA), EC 4.2.1.134
   (S)-3-Hydroxyoctadecanoyl-CoA ⇌ H2O + Trans-Octadec-2-enoyl-CoA  (cytosol)
   Genes: WP_042273972.1 or WP_042274723.1

11. 3-hydroxyacyl-CoA dehydratase (3-hydroxybutanoyl-CoA), EC 4.2.1.55
   (S)-3-Hydroxybutanoyl-CoA ⇌ Crotonoyl-CoA + H2O  (cytosol)
   Genes: WP_042273972.1 or WP_042274723.1

12. 3-hydroxyacyl-CoA dehydratase (3-hydroxydecanoyl-CoA), EC 4.2.1.74
   (S)-3-Hydroxydecanoyl-CoA ⇌ Trans-Dec-2-enoyl-CoA + H2O  (cytosol)
   Genes: WP_042273972.1 or WP_042274723.1

13. 3-hydroxyacyl-CoA dehydrogenase (acetoacetyl-CoA), EC 1.1.1.35
   (S)-3-Hydroxybutanoyl-CoA + NAD+ → Acetoacetyl-CoA + H+ + NADH  (cytosol)
   Genes: WP_042276412.1

14. Acetyl-CoA C-acetyltransferase, EC 2.3.1.9
   2 Acetyl-CoA ⇌ Acetoacetyl-CoA + CoA  (cytosol)
   Genes: WP_042274720.1 or WP_042277114.1

15. 3-hydroxyacyl-CoA dehydrogenase (3-oxohexanoyl-CoA), EC 1.1.1.35
   (S)-3-Hydroxyhexanoyl-CoA + NAD+ → 3-Oxohexanoyl-CoA + H+ + NADH  (cytosol)
   Genes: WP_042276412.1

16. Acetyl-CoA C-acyltransferase (butanoyl-CoA) (r), EC 2.3.1.9
   Acetyl-CoA + Butanoyl-CoA ⇌ 3-Oxohexanoyl-CoA + CoA  (cytosol)
   Genes: WP_042274720.1

17. 3-hydroxyacyl-CoA dehydrogenase (3-oxooctanoyl-CoA), EC 1.1.1.35
   (S)-3-Hydroxyoctanoyl-CoA + NAD+ → 3-Oxooctanoyl-CoA + H+ + NADH  (cytosol)
   Genes: WP_042276412.1

18. Acetyl-CoA C-acyltransferase (hexanoyl-CoA) (r), EC 2.3.1.9
   Acetyl-CoA + Hexanoyl-CoA (n-C6:0CoA) ⇌ 3-Oxooctanoyl-CoA + CoA  (cytosol)

19. 3-hydroxyacyl-CoA dehydrogenase (3-oxodecanoyl-CoA), EC 1.1.1.35
   (S)-3-Hydroxydecanoyl-CoA + NAD+ → 3-Oxodecanoyl-CoA + H+ + NADH  (cytosol)
   Genes: WP_042276412.1

20. Acetyl-CoA C-acyltransferase (octanoyl-CoA) (r), EC 2.3.1.9
   Acetyl-CoA + Octanoyl-CoA (n-C8:0CoA) ⇌ 3-Oxodecanoyl-CoA + CoA  (cytosol)

21. 3-hydroxyacyl-CoA dehydrogenase (3-oxododecanoyl-CoA), EC 1.1.1.35
   (S)-3-Hydroxydodecanoyl-CoA + NAD+ → 3-Oxododecanoyl-CoA + H+ + NADH  (cytosol)
   Genes: WP_042276412.1

22. 3-hydroxyacyl-CoA dehydrogenase (3-oxotetradecanoyl-CoA), EC 1.1.1.35
   (S)-3-Hydroxytetradecanoyl-CoA + NAD+ → 3-Oxotetradecanoyl-CoA + H+ + NADH  (cytosol)
   Genes: WP_042276412.1

23. 3-hydroxyacyl-CoA dehydrogenase (3-oxooctadecanoyl-CoA), EC 1.1.1.35
   (S)-3-Hydroxyoctadecanoyl-CoA + NAD+ → 3-Oxooctadecanoyl-CoA + H+ + NADH  (cytosol)
   Genes: WP_042276412.1

24. Acetyl-CoA acyltransferase (hexadecanoyl-CoA), (r)
   3-Oxooctadecanoyl-CoA + CoA ⇌ Acetyl-CoA + Palmitoyl-CoA (n-C16:0CoA)  (cytosol)

25. Acetyl-CoA carboxylase, EC 6.4.1.2
   Acetyl-CoA + ATP + Bicarbonate → ADP + H+ + Malonyl-CoA + Phosphate  (cytosol)
   Genes: (WP_042273763.1 and WP_042274772.1) or (WP_042274040.1 and WP_042274043.1 and WP_042274046.1 and WP_042274054.1)

26. Malonyl-CoA-ACP transacylase, EC 2.3.1.86
   Acyl carrier protein + Malonyl-CoA ⇌ CoA + Malonyl-[acyl-carrier protein]  (cytosol)
   Genes: WP_042271825.1 and WP_042275824.1

27. Beta-ketoacyl-ACP synthase, EC 2.3.1.86
   Acetyl-ACP + H+ + Malonyl-[acyl-carrier protein] → Acyl carrier protein + Acetoacetyl-ACP + CO2  (cytosol)
   Genes: WP_042271821.1 or WP_042271833.1 or (WP_042271821.1 and WP_042271833.1)

28. Acetyl-CoA ACP transacylase, EC 2.3.1.86
   Acyl carrier protein + Acetyl-CoA ⇌ Acetyl-ACP + CoA  (cytosol)
   Genes: WP_042271821.1 or WP_042271833.1 or (WP_042271821.1 and WP_042275824.1)

29. Beta-ketoacyl-ACP synthase (2), EC 2.3.1.180
   Acetyl-CoA + H+ + Malonyl-[acyl-carrier protein] → Acetoacetyl-ACP + CO2 + CoA  (cytosol)
   Genes: WP_042271821.1 or WP_042271833.1 or (WP_042271821.1 and WP_042271833.1)

30. 3-hydroxy-myristoyl-ACP synthesis
   Dodecanoyl-ACP (n-C12:0ACP) + 2 H+ + Malonyl-[acyl-carrier protein] + NADPH → (R)-3-Hydroxytetradecanoyl-[acyl-carrier protein] + Acyl carrier protein + CO2 + NADP+  (cytosol)
   Genes: (WP_042271821.1 and WP_042271827.1 and WP_042271833.1) or (WP_042271821.1 and WP_042271833.1 and WP_042276270.1)

31. Malonyl-ACP decarboxylase, EC 4.1.1.87
   H+ + Malonyl-[acyl-carrier protein] → Acetyl-ACP + CO2  (cytosol)
   Genes: WP_042271821.1 or WP_042271833.1

32. 3-hydroxyacyl-CoA dehydrogenase (3-oxohexadecanoyl-CoA), EC 1.1.1.35
   3-Oxohexadecanoyl-CoA + H+ + NADH ⇌ (S)-3-Hydroxyhexadecanoyl-CoA + NAD+  (cytosol)

33. 3-hydroxyacyl-CoA dehydrogenase (3-oxohexadecanoyl-CoA), EC 1.1.1.35
   (S)-3-Hydroxyhexadecanoyl-CoA + NAD+ → 3-Oxohexadecanoyl-CoA + H+ + NADH  (cytosol)
   Genes: WP_042276412.1

Genes: WP_042274720.1, WP_042277114.1, WP_042273763.1, WP_042274772.1, WP_042274040.1, WP_042274043.1, WP_042274046.1, WP_042274054.1, WP_042271821.1, WP_042271833.1, WP_042275824.1, WP_042273972.1, WP_042274723.1, WP_042276412.1, WP_042271827.1, WP_042276270.1, WP_042271825.1